Mus musculus (SchroederLabWSU/ecMMU1868-TPS): Transport, lysosomal (part 3 of 4)
Organism: Mus musculus
335 reactions and 26 genes.

- ATP [cytoplasm] + H2O [cytoplasm] + 0.271337 prot_A0A0A6YVU0 [cytoplasm] + 0.136144 prot_A0A0N4SVE1 [cytoplasm] + 0.387562 prot_A0A0U1RNU9 [cytoplasm] + 0.0597058 prot_A0A2I3BQD9 [cytoplasm] + 0.138379 prot_D3YZ23 [cytoplasm] + 0.473259 prot_P57746 [cytoplasm] + 0.229364 prot_Q8BMC1 [cytoplasm] + 0.43886 prot_Q9D593 [cytoplasm] → ADP [cytoplasm] + H+ [lysosome] + Orthophosphate [cytoplasm]. V-Type ATPase, H+ Transporting, Lysosomal, encoded by Atp6v1d and Atp6v1h and Atp6v1f and Atp6v1b1 and Atp6v1e2 and Atp6v1g3 and Atp6v1c1 and Atp6v1a.
- ATP [cytoplasm] + H2O [cytoplasm] + 0.271337 prot_A0A0A6YVU0 [cytoplasm] + 0.136144 prot_A0A0N4SVE1 [cytoplasm] + 0.0597058 prot_A0A2I3BQD9 [cytoplasm] + 0.270236 prot_B0LAC8 [cytoplasm] + 0.138379 prot_D3YZ23 [cytoplasm] + 0.473259 prot_P57746 [cytoplasm] + 0.229364 prot_Q8BMC1 [cytoplasm] + 0.43886 prot_Q9D593 [cytoplasm] → ADP [cytoplasm] + H+ [lysosome] + Orthophosphate [cytoplasm]. V-Type ATPase, H+ Transporting, Lysosomal, encoded by Atp6v1d and Atp6v1f and Atp6v1e2 and Atp6v1g3 and Atp6v1h and Atp6v1c1 and Atp6v1a and Atp6v1b2.
- ATP [cytoplasm] + H2O [cytoplasm] + 0.271337 prot_A0A0A6YVU0 [cytoplasm] + 0.136144 prot_A0A0N4SVE1 [cytoplasm] + 0.387562 prot_A0A0U1RNU9 [cytoplasm] + 0.182904 prot_A0A1Y7VLG0 [cytoplasm] + 0.18162 prot_B0V2H4 [cytoplasm] + 0.138379 prot_D3YZ23 [cytoplasm] + 0.473259 prot_P57746 [cytoplasm] + 0.43886 prot_Q9D593 [cytoplasm] → ADP [cytoplasm] + H+ [lysosome] + Orthophosphate [cytoplasm]. V-Type ATPase, H+ Transporting, Lysosomal, encoded by Atp6v1d and Atp6v1f and Atp6v1c2 and Atp6v1g2 and Atp6v1b1 and Atp6v1e2 and Atp6v1h and Atp6v1a.
- ATP [cytoplasm] + H2O [cytoplasm] + 1.58785 prot_A0A0A6YVU0 [cytoplasm] + 0.796705 prot_A0A0N4SVE1 [cytoplasm] + 1.47138 prot_A0A0N4SW07 [cytoplasm] + 1.07034 prot_A0A1Y7VLG0 [cytoplasm] + 1.5814 prot_B0LAC8 [cytoplasm] + 0.809787 prot_D3YZ23 [cytoplasm] + 2.76948 prot_P57746 [cytoplasm] + 1.34222 prot_Q8BMC1 [cytoplasm] → ADP [cytoplasm] + H+ [lysosome] + Orthophosphate [cytoplasm]. V-Type ATPase, H+ Transporting, Lysosomal, encoded by Atp6v1d and Atp6v1h and Atp6v1f and Atp6v1g3 and Atp6v1e1 and Atp6v1c2 and Atp6v1a and Atp6v1b2.
- ATP [cytoplasm] + H2O [cytoplasm] + 0.271337 prot_A0A0A6YVU0 [cytoplasm] + 0.136144 prot_A0A0N4SVE1 [cytoplasm] + 0.182904 prot_A0A1Y7VLG0 [cytoplasm] + 0.270236 prot_B0LAC8 [cytoplasm] + 0.138379 prot_D3YZ23 [cytoplasm] + 0.473259 prot_P57746 [cytoplasm] + 0.228797 prot_Q3U7E0 [cytoplasm] + 0.43886 prot_Q9D593 [cytoplasm] → ADP [cytoplasm] + H+ [lysosome] + Orthophosphate [cytoplasm]. V-Type ATPase, H+ Transporting, Lysosomal, encoded by Atp6v1d and Atp6v1h and Atp6v1f and Atp6v1c2 and Atp6v1a and Atp6v1e2 and Atp6v1g1 and Atp6v1b2.
- ATP [cytoplasm] + H2O [cytoplasm] + 0.271337 prot_A0A0A6YVU0 [cytoplasm] + 0.136144 prot_A0A0N4SVE1 [cytoplasm] + 0.0597058 prot_A0A2I3BQD9 [cytoplasm] + 0.270236 prot_B0LAC8 [cytoplasm] + 0.18162 prot_B0V2H4 [cytoplasm] + 0.138379 prot_D3YZ23 [cytoplasm] + 0.473259 prot_P57746 [cytoplasm] + 0.43886 prot_Q9D593 [cytoplasm] → ADP [cytoplasm] + H+ [lysosome] + Orthophosphate [cytoplasm]. V-Type ATPase, H+ Transporting, Lysosomal, encoded by Atp6v1d and Atp6v1f and Atp6v1c1 and Atp6v1g2 and Atp6v1a and Atp6v1e2 and Atp6v1h and Atp6v1b2.
- ATP [cytoplasm] + H2O [cytoplasm] + 0.271337 prot_A0A0A6YVU0 [cytoplasm] + 0.136144 prot_A0A0N4SVE1 [cytoplasm] + 0.387562 prot_A0A0U1RNU9 [cytoplasm] + 0.0597058 prot_A0A2I3BQD9 [cytoplasm] + 0.138379 prot_D3YZ23 [cytoplasm] + 0.473259 prot_P57746 [cytoplasm] + 0.229364 prot_Q8BMC1 [cytoplasm] + 0.43886 prot_Q9D593 [cytoplasm] → ADP [cytoplasm] + H+ [lysosome] + Orthophosphate [cytoplasm]. V-Type ATPase, H+ Transporting, Lysosomal, encoded by Atp6v1d and Atp6v1f and Atp6v1g3 and Atp6v1b1 and Atp6v1e2 and Atp6v1h and Atp6v1c1 and Atp6v1a.
- ATP [cytoplasm] + H2O [cytoplasm] + 0.91529 prot_A0A0A6YVU0 [cytoplasm] + 0.459249 prot_A0A0N4SVE1 [cytoplasm] + 0.848156 prot_A0A0N4SW07 [cytoplasm] + 1.30735 prot_A0A0U1RNU9 [cytoplasm] + 0.201403 prot_A0A2I3BQD9 [cytoplasm] + 0.612651 prot_B0V2H4 [cytoplasm] + 0.46679 prot_D3YZ23 [cytoplasm] + 1.59643 prot_P57746 [cytoplasm] → ADP [cytoplasm] + H+ [lysosome] + Orthophosphate [cytoplasm]. V-Type ATPase, H+ Transporting, Lysosomal, encoded by Atp6v1d and Atp6v1h and Atp6v1f and Atp6v1e1 and Atp6v1g2 and Atp6v1b1 and Atp6v1a and Atp6v1c1.
- ATP [cytoplasm] + H2O [cytoplasm] + 1.58785 prot_A0A0A6YVU0 [cytoplasm] + 0.796705 prot_A0A0N4SVE1 [cytoplasm] + 1.47138 prot_A0A0N4SW07 [cytoplasm] + 1.07034 prot_A0A1Y7VLG0 [cytoplasm] + 1.5814 prot_B0LAC8 [cytoplasm] + 0.809787 prot_D3YZ23 [cytoplasm] + 2.76948 prot_P57746 [cytoplasm] + 1.34222 prot_Q8BMC1 [cytoplasm] → ADP [cytoplasm] + H+ [lysosome] + Orthophosphate [cytoplasm]. V-Type ATPase, H+ Transporting, Lysosomal, encoded by Atp6v1d and Atp6v1f and Atp6v1h and Atp6v1g3 and Atp6v1e1 and Atp6v1c2 and Atp6v1a and Atp6v1b2.
- ATP [cytoplasm] + H2O [cytoplasm] + 1.58785 prot_A0A0A6YVU0 [cytoplasm] + 0.796705 prot_A0A0N4SVE1 [cytoplasm] + 1.47138 prot_A0A0N4SW07 [cytoplasm] + 0.349394 prot_A0A2I3BQD9 [cytoplasm] + 1.5814 prot_B0LAC8 [cytoplasm] + 0.809787 prot_D3YZ23 [cytoplasm] + 2.76948 prot_P57746 [cytoplasm] + 1.34222 prot_Q8BMC1 [cytoplasm] → ADP [cytoplasm] + H+ [lysosome] + Orthophosphate [cytoplasm]. V-Type ATPase, H+ Transporting, Lysosomal, encoded by Atp6v1d and Atp6v1h and Atp6v1f and Atp6v1e1 and Atp6v1c1 and Atp6v1a and Atp6v1g3 and Atp6v1b2.
- ATP [cytoplasm] + H2O [cytoplasm] + 0.00308999 prot_A0A0A0MQI2 [cytoplasm] + 0.0196684 prot_A0A494BAP5 [cytoplasm] + 0.00772151 prot_B1AWC2 [cytoplasm] + 0.0273191 prot_P63082 [cytoplasm] + 0.165223 prot_Q920R6 [cytoplasm] → ADP [cytoplasm] + H+ [lysosome] + Orthophosphate [cytoplasm]. V-Type ATPase, H+ Transporting, Lysosomal, encoded by Atp6v0b and Atp6v0c and Atp6v0e and Atp6v0a4 and Atp6v0d2.
- ATP [cytoplasm] + H2O [cytoplasm] + 1.58785 prot_A0A0A6YVU0 [cytoplasm] + 0.796705 prot_A0A0N4SVE1 [cytoplasm] + 1.47138 prot_A0A0N4SW07 [cytoplasm] + 0.349394 prot_A0A2I3BQD9 [cytoplasm] + 1.5814 prot_B0LAC8 [cytoplasm] + 1.06283 prot_B0V2H4 [cytoplasm] + 0.809787 prot_D3YZ23 [cytoplasm] + 2.76948 prot_P57746 [cytoplasm] → ADP [cytoplasm] + H+ [lysosome] + Orthophosphate [cytoplasm]. V-Type ATPase, H+ Transporting, Lysosomal, encoded by Atp6v1d and Atp6v1f and Atp6v1g2 and Atp6v1h and Atp6v1e1 and Atp6v1a and Atp6v1b2 and Atp6v1c1.
- ATP [cytoplasm] + H2O [cytoplasm] + 1.58785 prot_A0A0A6YVU0 [cytoplasm] + 0.796705 prot_A0A0N4SVE1 [cytoplasm] + 1.47138 prot_A0A0N4SW07 [cytoplasm] + 0.349394 prot_A0A2I3BQD9 [cytoplasm] + 1.5814 prot_B0LAC8 [cytoplasm] + 1.06283 prot_B0V2H4 [cytoplasm] + 0.809787 prot_D3YZ23 [cytoplasm] + 2.76948 prot_P57746 [cytoplasm] → ADP [cytoplasm] + H+ [lysosome] + Orthophosphate [cytoplasm]. V-Type ATPase, H+ Transporting, Lysosomal, encoded by Atp6v1d and Atp6v1f and Atp6v1g2 and Atp6v1e1 and Atp6v1c1 and Atp6v1a and Atp6v1h and Atp6v1b2.
- ATP [cytoplasm] + H2O [cytoplasm] + 1.58785 prot_A0A0A6YVU0 [cytoplasm] + 0.796705 prot_A0A0N4SVE1 [cytoplasm] + 1.47138 prot_A0A0N4SW07 [cytoplasm] + 0.349394 prot_A0A2I3BQD9 [cytoplasm] + 1.5814 prot_B0LAC8 [cytoplasm] + 0.809787 prot_D3YZ23 [cytoplasm] + 2.76948 prot_P57746 [cytoplasm] + 1.34222 prot_Q8BMC1 [cytoplasm] → ADP [cytoplasm] + H+ [lysosome] + Orthophosphate [cytoplasm]. V-Type ATPase, H+ Transporting, Lysosomal, encoded by Atp6v1d and Atp6v1f and Atp6v1g3 and Atp6v1e1 and Atp6v1c1 and Atp6v1a and Atp6v1h and Atp6v1b2.
- ATP [cytoplasm] + H2O [cytoplasm] + 0.271337 prot_A0A0A6YVU0 [cytoplasm] + 0.136144 prot_A0A0N4SVE1 [cytoplasm] + 0.0597058 prot_A0A2I3BQD9 [cytoplasm] + 0.270236 prot_B0LAC8 [cytoplasm] + 0.138379 prot_D3YZ23 [cytoplasm] + 0.473259 prot_P57746 [cytoplasm] + 0.229364 prot_Q8BMC1 [cytoplasm] + 0.43886 prot_Q9D593 [cytoplasm] → ADP [cytoplasm] + H+ [lysosome] + Orthophosphate [cytoplasm]. V-Type ATPase, H+ Transporting, Lysosomal, encoded by Atp6v1d and Atp6v1f and Atp6v1g3 and Atp6v1e2 and Atp6v1h and Atp6v1c1 and Atp6v1a and Atp6v1b2.
- ATP [cytoplasm] + H2O [cytoplasm] + 0.851869 prot_A0A0A6YVU0 [cytoplasm] + 0.427427 prot_A0A0N4SVE1 [cytoplasm] + 0.789386 prot_A0A0N4SW07 [cytoplasm] + 0.187448 prot_A0A2I3BQD9 [cytoplasm] + 0.848412 prot_B0LAC8 [cytoplasm] + 0.434445 prot_D3YZ23 [cytoplasm] + 1.48581 prot_P57746 [cytoplasm] + 0.718314 prot_Q3U7E0 [cytoplasm] → ADP [cytoplasm] + H+ [lysosome] + Orthophosphate [cytoplasm]. V-Type ATPase, H+ Transporting, Lysosomal, encoded by Atp6v1d and Atp6v1f and Atp6v1e1 and Atp6v1c1 and Atp6v1a and Atp6v1h and Atp6v1g1 and Atp6v1b2.
- ATP [cytoplasm] + H2O [cytoplasm] + 0.91529 prot_A0A0A6YVU0 [cytoplasm] + 0.459249 prot_A0A0N4SVE1 [cytoplasm] + 0.848156 prot_A0A0N4SW07 [cytoplasm] + 1.30735 prot_A0A0U1RNU9 [cytoplasm] + 0.201403 prot_A0A2I3BQD9 [cytoplasm] + 0.612651 prot_B0V2H4 [cytoplasm] + 0.46679 prot_D3YZ23 [cytoplasm] + 1.59643 prot_P57746 [cytoplasm] → ADP [cytoplasm] + H+ [lysosome] + Orthophosphate [cytoplasm]. V-Type ATPase, H+ Transporting, Lysosomal, encoded by Atp6v1d and Atp6v1f and Atp6v1g2 and Atp6v1b1 and Atp6v1h and Atp6v1e1 and Atp6v1c1 and Atp6v1a.
- ATP [cytoplasm] + H2O [cytoplasm] + 1.58785 prot_A0A0A6YVU0 [cytoplasm] + 0.796705 prot_A0A0N4SVE1 [cytoplasm] + 1.47138 prot_A0A0N4SW07 [cytoplasm] + 1.07034 prot_A0A1Y7VLG0 [cytoplasm] + 1.5814 prot_B0LAC8 [cytoplasm] + 0.809787 prot_D3YZ23 [cytoplasm] + 2.76948 prot_P57746 [cytoplasm] + 1.34222 prot_Q8BMC1 [cytoplasm] → ADP [cytoplasm] + H+ [lysosome] + Orthophosphate [cytoplasm]. V-Type ATPase, H+ Transporting, Lysosomal, encoded by Atp6v1d and Atp6v1f and Atp6v1e1 and Atp6v1c2 and Atp6v1a and Atp6v1h and Atp6v1g3 and Atp6v1b2.
- ATP [cytoplasm] + H2O [cytoplasm] + 0.851869 prot_A0A0A6YVU0 [cytoplasm] + 0.427427 prot_A0A0N4SVE1 [cytoplasm] + 0.789386 prot_A0A0N4SW07 [cytoplasm] + 0.574232 prot_A0A1Y7VLG0 [cytoplasm] + 0.848412 prot_B0LAC8 [cytoplasm] + 0.434445 prot_D3YZ23 [cytoplasm] + 1.48581 prot_P57746 [cytoplasm] + 0.718314 prot_Q3U7E0 [cytoplasm] → ADP [cytoplasm] + H+ [lysosome] + Orthophosphate [cytoplasm]. V-Type ATPase, H+ Transporting, Lysosomal, encoded by Atp6v1d and Atp6v1h and Atp6v1f and Atp6v1e1 and Atp6v1c2 and Atp6v1a and Atp6v1g1 and Atp6v1b2.
- ATP [cytoplasm] + H2O [cytoplasm] + 0.271337 prot_A0A0A6YVU0 [cytoplasm] + 0.136144 prot_A0A0N4SVE1 [cytoplasm] + 0.387562 prot_A0A0U1RNU9 [cytoplasm] + 0.0597058 prot_A0A2I3BQD9 [cytoplasm] + 0.138379 prot_D3YZ23 [cytoplasm] + 0.473259 prot_P57746 [cytoplasm] + 0.229364 prot_Q8BMC1 [cytoplasm] + 0.43886 prot_Q9D593 [cytoplasm] → ADP [cytoplasm] + H+ [lysosome] + Orthophosphate [cytoplasm]. V-Type ATPase, H+ Transporting, Lysosomal, encoded by Atp6v1d and Atp6v1f and Atp6v1g3 and Atp6v1b1 and Atp6v1e2 and Atp6v1h and Atp6v1a and Atp6v1c1.
- ATP [cytoplasm] + H2O [cytoplasm] + 0.91529 prot_A0A0A6YVU0 [cytoplasm] + 0.459249 prot_A0A0N4SVE1 [cytoplasm] + 0.848156 prot_A0A0N4SW07 [cytoplasm] + 1.30735 prot_A0A0U1RNU9 [cytoplasm] + 0.201403 prot_A0A2I3BQD9 [cytoplasm] + 0.46679 prot_D3YZ23 [cytoplasm] + 1.59643 prot_P57746 [cytoplasm] + 0.773706 prot_Q8BMC1 [cytoplasm] → ADP [cytoplasm] + H+ [lysosome] + Orthophosphate [cytoplasm]. V-Type ATPase, H+ Transporting, Lysosomal, encoded by Atp6v1d and Atp6v1f and Atp6v1h and Atp6v1g3 and Atp6v1e1 and Atp6v1b1 and Atp6v1a and Atp6v1c1.
- ATP [cytoplasm] + H2O [cytoplasm] + 0.00308999 prot_A0A0A0MQI2 [cytoplasm] + 0.0196684 prot_A0A494BAP5 [cytoplasm] + 0.0134366 prot_D6RFN1 [cytoplasm] + 0.0273191 prot_P63082 [cytoplasm] + 0.0696647 prot_Q921S5 [cytoplasm] → ADP [cytoplasm] + H+ [lysosome] + Orthophosphate [cytoplasm]. V-Type ATPase, H+ Transporting, Lysosomal, encoded by Atp6v0b and Atp6v0c and Atp6v0e and Tcirg1 and Atp6v0d1.
- ATP [cytoplasm] + H2O [cytoplasm] + 1.58785 prot_A0A0A6YVU0 [cytoplasm] + 0.796705 prot_A0A0N4SVE1 [cytoplasm] + 1.47138 prot_A0A0N4SW07 [cytoplasm] + 0.349394 prot_A0A2I3BQD9 [cytoplasm] + 1.5814 prot_B0LAC8 [cytoplasm] + 0.809787 prot_D3YZ23 [cytoplasm] + 2.76948 prot_P57746 [cytoplasm] + 1.34222 prot_Q8BMC1 [cytoplasm] → ADP [cytoplasm] + H+ [lysosome] + Orthophosphate [cytoplasm]. V-Type ATPase, H+ Transporting, Lysosomal, encoded by Atp6v1d and Atp6v1f and Atp6v1h and Atp6v1e1 and Atp6v1a and Atp6v1g3 and Atp6v1c1 and Atp6v1b2.
- ATP [cytoplasm] + H2O [cytoplasm] + 0.271337 prot_A0A0A6YVU0 [cytoplasm] + 0.136144 prot_A0A0N4SVE1 [cytoplasm] + 0.0597058 prot_A0A2I3BQD9 [cytoplasm] + 0.270236 prot_B0LAC8 [cytoplasm] + 0.138379 prot_D3YZ23 [cytoplasm] + 0.473259 prot_P57746 [cytoplasm] + 0.228797 prot_Q3U7E0 [cytoplasm] + 0.43886 prot_Q9D593 [cytoplasm] → ADP [cytoplasm] + H+ [lysosome] + Orthophosphate [cytoplasm]. V-Type ATPase, H+ Transporting, Lysosomal, encoded by Atp6v1d and Atp6v1f and Atp6v1a and Atp6v1e2 and Atp6v1h and Atp6v1g1 and Atp6v1c1 and Atp6v1b2.
- ATP [cytoplasm] + H2O [cytoplasm] + 0.271337 prot_A0A0A6YVU0 [cytoplasm] + 0.136144 prot_A0A0N4SVE1 [cytoplasm] + 0.387562 prot_A0A0U1RNU9 [cytoplasm] + 0.0597058 prot_A0A2I3BQD9 [cytoplasm] + 0.18162 prot_B0V2H4 [cytoplasm] + 0.138379 prot_D3YZ23 [cytoplasm] + 0.473259 prot_P57746 [cytoplasm] + 0.43886 prot_Q9D593 [cytoplasm] → ADP [cytoplasm] + H+ [lysosome] + Orthophosphate [cytoplasm]. V-Type ATPase, H+ Transporting, Lysosomal, encoded by Atp6v1d and Atp6v1f and Atp6v1g2 and Atp6v1b1 and Atp6v1e2 and Atp6v1h and Atp6v1c1 and Atp6v1a.
- ATP [cytoplasm] + H2O [cytoplasm] + 0.91529 prot_A0A0A6YVU0 [cytoplasm] + 0.459249 prot_A0A0N4SVE1 [cytoplasm] + 0.848156 prot_A0A0N4SW07 [cytoplasm] + 1.30735 prot_A0A0U1RNU9 [cytoplasm] + 0.201403 prot_A0A2I3BQD9 [cytoplasm] + 0.46679 prot_D3YZ23 [cytoplasm] + 1.59643 prot_P57746 [cytoplasm] + 0.773706 prot_Q8BMC1 [cytoplasm] → ADP [cytoplasm] + H+ [lysosome] + Orthophosphate [cytoplasm]. V-Type ATPase, H+ Transporting, Lysosomal, encoded by Atp6v1d and Atp6v1f and Atp6v1h and Atp6v1g3 and Atp6v1e1 and Atp6v1c1 and Atp6v1b1 and Atp6v1a.
- ATP [cytoplasm] + H2O [cytoplasm] + 1.58785 prot_A0A0A6YVU0 [cytoplasm] + 0.796705 prot_A0A0N4SVE1 [cytoplasm] + 1.47138 prot_A0A0N4SW07 [cytoplasm] + 1.07034 prot_A0A1Y7VLG0 [cytoplasm] + 1.5814 prot_B0LAC8 [cytoplasm] + 1.06283 prot_B0V2H4 [cytoplasm] + 0.809787 prot_D3YZ23 [cytoplasm] + 2.76948 prot_P57746 [cytoplasm] → ADP [cytoplasm] + H+ [lysosome] + Orthophosphate [cytoplasm]. V-Type ATPase, H+ Transporting, Lysosomal, encoded by Atp6v1d and Atp6v1h and Atp6v1f and Atp6v1e1 and Atp6v1c2 and Atp6v1g2 and Atp6v1a and Atp6v1b2.
- ATP [cytoplasm] + H2O [cytoplasm] + 0.271337 prot_A0A0A6YVU0 [cytoplasm] + 0.136144 prot_A0A0N4SVE1 [cytoplasm] + 0.182904 prot_A0A1Y7VLG0 [cytoplasm] + 0.270236 prot_B0LAC8 [cytoplasm] + 0.138379 prot_D3YZ23 [cytoplasm] + 0.473259 prot_P57746 [cytoplasm] + 0.228797 prot_Q3U7E0 [cytoplasm] + 0.43886 prot_Q9D593 [cytoplasm] → ADP [cytoplasm] + H+ [lysosome] + Orthophosphate [cytoplasm]. V-Type ATPase, H+ Transporting, Lysosomal, encoded by Atp6v1d and Atp6v1f and Atp6v1c2 and Atp6v1a and Atp6v1e2 and Atp6v1h and Atp6v1g1 and Atp6v1b2.
- ATP [cytoplasm] + H2O [cytoplasm] + 0.851869 prot_A0A0A6YVU0 [cytoplasm] + 0.427427 prot_A0A0N4SVE1 [cytoplasm] + 0.789386 prot_A0A0N4SW07 [cytoplasm] + 0.187448 prot_A0A2I3BQD9 [cytoplasm] + 0.848412 prot_B0LAC8 [cytoplasm] + 0.434445 prot_D3YZ23 [cytoplasm] + 1.48581 prot_P57746 [cytoplasm] + 0.718314 prot_Q3U7E0 [cytoplasm] → ADP [cytoplasm] + H+ [lysosome] + Orthophosphate [cytoplasm]. V-Type ATPase, H+ Transporting, Lysosomal, encoded by Atp6v1d and Atp6v1h and Atp6v1f and Atp6v1e1 and Atp6v1c1 and Atp6v1a and Atp6v1g1 and Atp6v1b2.
- ATP [cytoplasm] + H2O [cytoplasm] + 0.91529 prot_A0A0A6YVU0 [cytoplasm] + 0.459249 prot_A0A0N4SVE1 [cytoplasm] + 0.848156 prot_A0A0N4SW07 [cytoplasm] + 1.30735 prot_A0A0U1RNU9 [cytoplasm] + 0.201403 prot_A0A2I3BQD9 [cytoplasm] + 0.46679 prot_D3YZ23 [cytoplasm] + 1.59643 prot_P57746 [cytoplasm] + 0.773706 prot_Q8BMC1 [cytoplasm] → ADP [cytoplasm] + H+ [lysosome] + Orthophosphate [cytoplasm]. V-Type ATPase, H+ Transporting, Lysosomal, encoded by Atp6v1d and Atp6v1h and Atp6v1f and Atp6v1b1 and Atp6v1g3 and Atp6v1e1 and Atp6v1c1 and Atp6v1a.
- ATP [cytoplasm] + H2O [cytoplasm] + 0.271337 prot_A0A0A6YVU0 [cytoplasm] + 0.136144 prot_A0A0N4SVE1 [cytoplasm] + 0.387562 prot_A0A0U1RNU9 [cytoplasm] + 0.0597058 prot_A0A2I3BQD9 [cytoplasm] + 0.138379 prot_D3YZ23 [cytoplasm] + 0.473259 prot_P57746 [cytoplasm] + 0.228797 prot_Q3U7E0 [cytoplasm] + 0.43886 prot_Q9D593 [cytoplasm] → ADP [cytoplasm] + H+ [lysosome] + Orthophosphate [cytoplasm]. V-Type ATPase, H+ Transporting, Lysosomal, encoded by Atp6v1d and Atp6v1h and Atp6v1f and Atp6v1c1 and Atp6v1b1 and Atp6v1a and Atp6v1e2 and Atp6v1g1.
- ATP [cytoplasm] + H2O [cytoplasm] + 0.91529 prot_A0A0A6YVU0 [cytoplasm] + 0.459249 prot_A0A0N4SVE1 [cytoplasm] + 0.848156 prot_A0A0N4SW07 [cytoplasm] + 1.30735 prot_A0A0U1RNU9 [cytoplasm] + 0.616984 prot_A0A1Y7VLG0 [cytoplasm] + 0.46679 prot_D3YZ23 [cytoplasm] + 1.59643 prot_P57746 [cytoplasm] + 0.773706 prot_Q8BMC1 [cytoplasm] → ADP [cytoplasm] + H+ [lysosome] + Orthophosphate [cytoplasm]. V-Type ATPase, H+ Transporting, Lysosomal, encoded by Atp6v1d and Atp6v1f and Atp6v1e1 and Atp6v1c2 and Atp6v1b1 and Atp6v1a and Atp6v1h and Atp6v1g3.
- ATP [cytoplasm] + H2O [cytoplasm] + 0.00308999 prot_A0A0A0MQI2 [cytoplasm] + 0.0196684 prot_A0A494BAP5 [cytoplasm] + 0.00772151 prot_B1AWC2 [cytoplasm] + 0.0273191 prot_P63082 [cytoplasm] + 0.165223 prot_Q920R6 [cytoplasm] → ADP [cytoplasm] + H+ [lysosome] + Orthophosphate [cytoplasm]. V-Type ATPase, H+ Transporting, Lysosomal, encoded by Atp6v0b and Atp6v0c and Atp6v0e and Atp6v0d2 and Atp6v0a4.
- ATP [cytoplasm] + H2O [cytoplasm] + 0.271337 prot_A0A0A6YVU0 [cytoplasm] + 0.136144 prot_A0A0N4SVE1 [cytoplasm] + 0.387562 prot_A0A0U1RNU9 [cytoplasm] + 0.0597058 prot_A0A2I3BQD9 [cytoplasm] + 0.18162 prot_B0V2H4 [cytoplasm] + 0.138379 prot_D3YZ23 [cytoplasm] + 0.473259 prot_P57746 [cytoplasm] + 0.43886 prot_Q9D593 [cytoplasm] → ADP [cytoplasm] + H+ [lysosome] + Orthophosphate [cytoplasm]. V-Type ATPase, H+ Transporting, Lysosomal, encoded by Atp6v1d and Atp6v1h and Atp6v1f and Atp6v1g2 and Atp6v1b1 and Atp6v1e2 and Atp6v1a and Atp6v1c1.
- ATP [cytoplasm] + H2O [cytoplasm] + 0.271337 prot_A0A0A6YVU0 [cytoplasm] + 0.136144 prot_A0A0N4SVE1 [cytoplasm] + 0.387562 prot_A0A0U1RNU9 [cytoplasm] + 0.182904 prot_A0A1Y7VLG0 [cytoplasm] + 0.138379 prot_D3YZ23 [cytoplasm] + 0.473259 prot_P57746 [cytoplasm] + 0.228797 prot_Q3U7E0 [cytoplasm] + 0.43886 prot_Q9D593 [cytoplasm] → ADP [cytoplasm] + H+ [lysosome] + Orthophosphate [cytoplasm]. V-Type ATPase, H+ Transporting, Lysosomal, encoded by Atp6v1d and Atp6v1h and Atp6v1f and Atp6v1c2 and Atp6v1b1 and Atp6v1a and Atp6v1e2 and Atp6v1g1.
- ATP [cytoplasm] + H2O [cytoplasm] + 1.58785 prot_A0A0A6YVU0 [cytoplasm] + 0.796705 prot_A0A0N4SVE1 [cytoplasm] + 1.47138 prot_A0A0N4SW07 [cytoplasm] + 1.07034 prot_A0A1Y7VLG0 [cytoplasm] + 1.5814 prot_B0LAC8 [cytoplasm] + 0.809787 prot_D3YZ23 [cytoplasm] + 2.76948 prot_P57746 [cytoplasm] + 1.34222 prot_Q8BMC1 [cytoplasm] → ADP [cytoplasm] + H+ [lysosome] + Orthophosphate [cytoplasm]. V-Type ATPase, H+ Transporting, Lysosomal, encoded by Atp6v1d and Atp6v1f and Atp6v1h and Atp6v1e1 and Atp6v1c2 and Atp6v1a and Atp6v1g3 and Atp6v1b2.
- ATP [cytoplasm] + H2O [cytoplasm] + 0.271337 prot_A0A0A6YVU0 [cytoplasm] + 0.136144 prot_A0A0N4SVE1 [cytoplasm] + 0.182904 prot_A0A1Y7VLG0 [cytoplasm] + 0.270236 prot_B0LAC8 [cytoplasm] + 0.138379 prot_D3YZ23 [cytoplasm] + 0.473259 prot_P57746 [cytoplasm] + 0.229364 prot_Q8BMC1 [cytoplasm] + 0.43886 prot_Q9D593 [cytoplasm] → ADP [cytoplasm] + H+ [lysosome] + Orthophosphate [cytoplasm]. V-Type ATPase, H+ Transporting, Lysosomal, encoded by Atp6v1d and Atp6v1f and Atp6v1c2 and Atp6v1a and Atp6v1e2 and Atp6v1h and Atp6v1g3 and Atp6v1b2.
- ATP [cytoplasm] + H2O [cytoplasm] + 1.58785 prot_A0A0A6YVU0 [cytoplasm] + 0.796705 prot_A0A0N4SVE1 [cytoplasm] + 1.47138 prot_A0A0N4SW07 [cytoplasm] + 1.07034 prot_A0A1Y7VLG0 [cytoplasm] + 1.5814 prot_B0LAC8 [cytoplasm] + 1.06283 prot_B0V2H4 [cytoplasm] + 0.809787 prot_D3YZ23 [cytoplasm] + 2.76948 prot_P57746 [cytoplasm] → ADP [cytoplasm] + H+ [lysosome] + Orthophosphate [cytoplasm]. V-Type ATPase, H+ Transporting, Lysosomal, encoded by Atp6v1d and Atp6v1f and Atp6v1g2 and Atp6v1h and Atp6v1e1 and Atp6v1c2 and Atp6v1a and Atp6v1b2.
- ATP [cytoplasm] + H2O [cytoplasm] + 0.271337 prot_A0A0A6YVU0 [cytoplasm] + 0.136144 prot_A0A0N4SVE1 [cytoplasm] + 0.182904 prot_A0A1Y7VLG0 [cytoplasm] + 0.270236 prot_B0LAC8 [cytoplasm] + 0.138379 prot_D3YZ23 [cytoplasm] + 0.473259 prot_P57746 [cytoplasm] + 0.229364 prot_Q8BMC1 [cytoplasm] + 0.43886 prot_Q9D593 [cytoplasm] → ADP [cytoplasm] + H+ [lysosome] + Orthophosphate [cytoplasm]. V-Type ATPase, H+ Transporting, Lysosomal, encoded by Atp6v1d and Atp6v1f and Atp6v1g3 and Atp6v1c2 and Atp6v1a and Atp6v1e2 and Atp6v1h and Atp6v1b2.
- ATP [cytoplasm] + H2O [cytoplasm] + 1.58785 prot_A0A0A6YVU0 [cytoplasm] + 0.796705 prot_A0A0N4SVE1 [cytoplasm] + 1.47138 prot_A0A0N4SW07 [cytoplasm] + 0.349394 prot_A0A2I3BQD9 [cytoplasm] + 1.5814 prot_B0LAC8 [cytoplasm] + 0.809787 prot_D3YZ23 [cytoplasm] + 2.76948 prot_P57746 [cytoplasm] + 1.34222 prot_Q8BMC1 [cytoplasm] → ADP [cytoplasm] + H+ [lysosome] + Orthophosphate [cytoplasm]. V-Type ATPase, H+ Transporting, Lysosomal, encoded by Atp6v1d and Atp6v1f and Atp6v1e1 and Atp6v1c1 and Atp6v1a and Atp6v1h and Atp6v1g3 and Atp6v1b2.
- ATP [cytoplasm] + H2O [cytoplasm] + 0.271337 prot_A0A0A6YVU0 [cytoplasm] + 0.136144 prot_A0A0N4SVE1 [cytoplasm] + 0.387562 prot_A0A0U1RNU9 [cytoplasm] + 0.0597058 prot_A0A2I3BQD9 [cytoplasm] + 0.138379 prot_D3YZ23 [cytoplasm] + 0.473259 prot_P57746 [cytoplasm] + 0.229364 prot_Q8BMC1 [cytoplasm] + 0.43886 prot_Q9D593 [cytoplasm] → ADP [cytoplasm] + H+ [lysosome] + Orthophosphate [cytoplasm]. V-Type ATPase, H+ Transporting, Lysosomal, encoded by Atp6v1d and Atp6v1h and Atp6v1f and Atp6v1g3 and Atp6v1b1 and Atp6v1e2 and Atp6v1c1 and Atp6v1a.
- ATP [cytoplasm] + H2O [cytoplasm] + 0.271337 prot_A0A0A6YVU0 [cytoplasm] + 0.136144 prot_A0A0N4SVE1 [cytoplasm] + 0.387562 prot_A0A0U1RNU9 [cytoplasm] + 0.182904 prot_A0A1Y7VLG0 [cytoplasm] + 0.138379 prot_D3YZ23 [cytoplasm] + 0.473259 prot_P57746 [cytoplasm] + 0.228797 prot_Q3U7E0 [cytoplasm] + 0.43886 prot_Q9D593 [cytoplasm] → ADP [cytoplasm] + H+ [lysosome] + Orthophosphate [cytoplasm]. V-Type ATPase, H+ Transporting, Lysosomal, encoded by Atp6v1d and Atp6v1f and Atp6v1h and Atp6v1c2 and Atp6v1b1 and Atp6v1a and Atp6v1e2 and Atp6v1g1.
- ATP [cytoplasm] + H2O [cytoplasm] + 0.271337 prot_A0A0A6YVU0 [cytoplasm] + 0.136144 prot_A0A0N4SVE1 [cytoplasm] + 0.0597058 prot_A0A2I3BQD9 [cytoplasm] + 0.270236 prot_B0LAC8 [cytoplasm] + 0.138379 prot_D3YZ23 [cytoplasm] + 0.473259 prot_P57746 [cytoplasm] + 0.229364 prot_Q8BMC1 [cytoplasm] + 0.43886 prot_Q9D593 [cytoplasm] → ADP [cytoplasm] + H+ [lysosome] + Orthophosphate [cytoplasm]. V-Type ATPase, H+ Transporting, Lysosomal, encoded by Atp6v1d and Atp6v1h and Atp6v1f and Atp6v1e2 and Atp6v1g3 and Atp6v1a and Atp6v1b2 and Atp6v1c1.
- ATP [cytoplasm] + H2O [cytoplasm] + 0.00308999 prot_A0A0A0MQI2 [cytoplasm] + 0.0158751 prot_A0A0G2JG81 [cytoplasm] + 0.0196684 prot_A0A494BAP5 [cytoplasm] + 0.0273191 prot_P63082 [cytoplasm] + 0.0696647 prot_Q921S5 [cytoplasm] → ADP [cytoplasm] + H+ [lysosome] + Orthophosphate [cytoplasm]. V-Type ATPase, H+ Transporting, Lysosomal, encoded by Atp6v0b and Atp6v0c and Atp6v0e and Atp6v0d1 and Atp6v0a2.
- ATP [cytoplasm] + H2O [cytoplasm] + 0.271337 prot_A0A0A6YVU0 [cytoplasm] + 0.136144 prot_A0A0N4SVE1 [cytoplasm] + 0.182904 prot_A0A1Y7VLG0 [cytoplasm] + 0.270236 prot_B0LAC8 [cytoplasm] + 0.138379 prot_D3YZ23 [cytoplasm] + 0.473259 prot_P57746 [cytoplasm] + 0.229364 prot_Q8BMC1 [cytoplasm] + 0.43886 prot_Q9D593 [cytoplasm] → ADP [cytoplasm] + H+ [lysosome] + Orthophosphate [cytoplasm]. V-Type ATPase, H+ Transporting, Lysosomal, encoded by Atp6v1d and Atp6v1h and Atp6v1f and Atp6v1c2 and Atp6v1e2 and Atp6v1g3 and Atp6v1a and Atp6v1b2.
- ATP [cytoplasm] + H2O [cytoplasm] + 0.851869 prot_A0A0A6YVU0 [cytoplasm] + 0.427427 prot_A0A0N4SVE1 [cytoplasm] + 0.789386 prot_A0A0N4SW07 [cytoplasm] + 1.21676 prot_A0A0U1RNU9 [cytoplasm] + 0.187448 prot_A0A2I3BQD9 [cytoplasm] + 0.434445 prot_D3YZ23 [cytoplasm] + 1.48581 prot_P57746 [cytoplasm] + 0.718314 prot_Q3U7E0 [cytoplasm] → ADP [cytoplasm] + H+ [lysosome] + Orthophosphate [cytoplasm]. V-Type ATPase, H+ Transporting, Lysosomal, encoded by Atp6v1d and Atp6v1f and Atp6v1b1 and Atp6v1g1 and Atp6v1h and Atp6v1e1 and Atp6v1c1 and Atp6v1a.
- ATP [cytoplasm] + H2O [cytoplasm] + 0.851869 prot_A0A0A6YVU0 [cytoplasm] + 0.427427 prot_A0A0N4SVE1 [cytoplasm] + 0.789386 prot_A0A0N4SW07 [cytoplasm] + 1.21676 prot_A0A0U1RNU9 [cytoplasm] + 0.187448 prot_A0A2I3BQD9 [cytoplasm] + 0.434445 prot_D3YZ23 [cytoplasm] + 1.48581 prot_P57746 [cytoplasm] + 0.718314 prot_Q3U7E0 [cytoplasm] → ADP [cytoplasm] + H+ [lysosome] + Orthophosphate [cytoplasm]. V-Type ATPase, H+ Transporting, Lysosomal, encoded by Atp6v1d and Atp6v1h and Atp6v1f and Atp6v1e1 and Atp6v1c1 and Atp6v1b1 and Atp6v1a and Atp6v1g1.
- ATP [cytoplasm] + H2O [cytoplasm] + 0.271337 prot_A0A0A6YVU0 [cytoplasm] + 0.136144 prot_A0A0N4SVE1 [cytoplasm] + 0.387562 prot_A0A0U1RNU9 [cytoplasm] + 0.0597058 prot_A0A2I3BQD9 [cytoplasm] + 0.18162 prot_B0V2H4 [cytoplasm] + 0.138379 prot_D3YZ23 [cytoplasm] + 0.473259 prot_P57746 [cytoplasm] + 0.43886 prot_Q9D593 [cytoplasm] → ADP [cytoplasm] + H+ [lysosome] + Orthophosphate [cytoplasm]. V-Type ATPase, H+ Transporting, Lysosomal, encoded by Atp6v1d and Atp6v1f and Atp6v1g2 and Atp6v1b1 and Atp6v1a and Atp6v1e2 and Atp6v1h and Atp6v1c1.
- ATP [cytoplasm] + H2O [cytoplasm] + 0.91529 prot_A0A0A6YVU0 [cytoplasm] + 0.459249 prot_A0A0N4SVE1 [cytoplasm] + 0.848156 prot_A0A0N4SW07 [cytoplasm] + 1.30735 prot_A0A0U1RNU9 [cytoplasm] + 0.616984 prot_A0A1Y7VLG0 [cytoplasm] + 0.46679 prot_D3YZ23 [cytoplasm] + 1.59643 prot_P57746 [cytoplasm] + 0.773706 prot_Q8BMC1 [cytoplasm] → ADP [cytoplasm] + H+ [lysosome] + Orthophosphate [cytoplasm]. V-Type ATPase, H+ Transporting, Lysosomal, encoded by Atp6v1d and Atp6v1f and Atp6v1h and Atp6v1g3 and Atp6v1e1 and Atp6v1c2 and Atp6v1b1 and Atp6v1a.
- ATP [cytoplasm] + H2O [cytoplasm] + 0.851869 prot_A0A0A6YVU0 [cytoplasm] + 0.427427 prot_A0A0N4SVE1 [cytoplasm] + 0.789386 prot_A0A0N4SW07 [cytoplasm] + 1.21676 prot_A0A0U1RNU9 [cytoplasm] + 0.187448 prot_A0A2I3BQD9 [cytoplasm] + 0.434445 prot_D3YZ23 [cytoplasm] + 1.48581 prot_P57746 [cytoplasm] + 0.718314 prot_Q3U7E0 [cytoplasm] → ADP [cytoplasm] + H+ [lysosome] + Orthophosphate [cytoplasm]. V-Type ATPase, H+ Transporting, Lysosomal, encoded by Atp6v1d and Atp6v1f and Atp6v1b1 and Atp6v1g1 and Atp6v1h and Atp6v1e1 and Atp6v1a and Atp6v1c1.
- ATP [cytoplasm] + H2O [cytoplasm] + 0.851869 prot_A0A0A6YVU0 [cytoplasm] + 0.427427 prot_A0A0N4SVE1 [cytoplasm] + 0.789386 prot_A0A0N4SW07 [cytoplasm] + 0.187448 prot_A0A2I3BQD9 [cytoplasm] + 0.848412 prot_B0LAC8 [cytoplasm] + 0.434445 prot_D3YZ23 [cytoplasm] + 1.48581 prot_P57746 [cytoplasm] + 0.718314 prot_Q3U7E0 [cytoplasm] → ADP [cytoplasm] + H+ [lysosome] + Orthophosphate [cytoplasm]. V-Type ATPase, H+ Transporting, Lysosomal, encoded by Atp6v1d and Atp6v1f and Atp6v1g1 and Atp6v1h and Atp6v1e1 and Atp6v1a and Atp6v1b2 and Atp6v1c1.
- ATP [cytoplasm] + H2O [cytoplasm] + 0.851869 prot_A0A0A6YVU0 [cytoplasm] + 0.427427 prot_A0A0N4SVE1 [cytoplasm] + 0.789386 prot_A0A0N4SW07 [cytoplasm] + 1.21676 prot_A0A0U1RNU9 [cytoplasm] + 0.574232 prot_A0A1Y7VLG0 [cytoplasm] + 0.434445 prot_D3YZ23 [cytoplasm] + 1.48581 prot_P57746 [cytoplasm] + 0.718314 prot_Q3U7E0 [cytoplasm] → ADP [cytoplasm] + H+ [lysosome] + Orthophosphate [cytoplasm]. V-Type ATPase, H+ Transporting, Lysosomal, encoded by Atp6v1d and Atp6v1f and Atp6v1e1 and Atp6v1c2 and Atp6v1b1 and Atp6v1a and Atp6v1h and Atp6v1g1.
- ATP [cytoplasm] + H2O [cytoplasm] + 0.271337 prot_A0A0A6YVU0 [cytoplasm] + 0.136144 prot_A0A0N4SVE1 [cytoplasm] + 0.182904 prot_A0A1Y7VLG0 [cytoplasm] + 0.270236 prot_B0LAC8 [cytoplasm] + 0.18162 prot_B0V2H4 [cytoplasm] + 0.138379 prot_D3YZ23 [cytoplasm] + 0.473259 prot_P57746 [cytoplasm] + 0.43886 prot_Q9D593 [cytoplasm] → ADP [cytoplasm] + H+ [lysosome] + Orthophosphate [cytoplasm]. V-Type ATPase, H+ Transporting, Lysosomal, encoded by Atp6v1d and Atp6v1h and Atp6v1f and Atp6v1g2 and Atp6v1c2 and Atp6v1e2 and Atp6v1a and Atp6v1b2.
- ATP [cytoplasm] + H2O [cytoplasm] + 0.91529 prot_A0A0A6YVU0 [cytoplasm] + 0.459249 prot_A0A0N4SVE1 [cytoplasm] + 0.848156 prot_A0A0N4SW07 [cytoplasm] + 1.30735 prot_A0A0U1RNU9 [cytoplasm] + 0.616984 prot_A0A1Y7VLG0 [cytoplasm] + 0.612651 prot_B0V2H4 [cytoplasm] + 0.46679 prot_D3YZ23 [cytoplasm] + 1.59643 prot_P57746 [cytoplasm] → ADP [cytoplasm] + H+ [lysosome] + Orthophosphate [cytoplasm]. V-Type ATPase, H+ Transporting, Lysosomal, encoded by Atp6v1d and Atp6v1f and Atp6v1e1 and Atp6v1c2 and Atp6v1g2 and Atp6v1b1 and Atp6v1a and Atp6v1h.
- ATP [cytoplasm] + H2O [cytoplasm] + 0.00308999 prot_A0A0A0MQI2 [cytoplasm] + 0.0196684 prot_A0A494BAP5 [cytoplasm] + 0.00772151 prot_B1AWC2 [cytoplasm] + 0.0134366 prot_D6RFN1 [cytoplasm] + 0.0273191 prot_P63082 [cytoplasm] → ADP [cytoplasm] + H+ [lysosome] + Orthophosphate [cytoplasm]. V-Type ATPase, H+ Transporting, Lysosomal, encoded by Atp6v0b and Atp6v0c and Atp6v0e and Tcirg1 and Atp6v0d2.
- ATP [cytoplasm] + H2O [cytoplasm] + 0.271337 prot_A0A0A6YVU0 [cytoplasm] + 0.136144 prot_A0A0N4SVE1 [cytoplasm] + 0.387562 prot_A0A0U1RNU9 [cytoplasm] + 0.0597058 prot_A0A2I3BQD9 [cytoplasm] + 0.138379 prot_D3YZ23 [cytoplasm] + 0.473259 prot_P57746 [cytoplasm] + 0.229364 prot_Q8BMC1 [cytoplasm] + 0.43886 prot_Q9D593 [cytoplasm] → ADP [cytoplasm] + H+ [lysosome] + Orthophosphate [cytoplasm]. V-Type ATPase, H+ Transporting, Lysosomal, encoded by Atp6v1d and Atp6v1f and Atp6v1b1 and Atp6v1e2 and Atp6v1g3 and Atp6v1h and Atp6v1a and Atp6v1c1.
- ATP [cytoplasm] + H2O [cytoplasm] + 0.91529 prot_A0A0A6YVU0 [cytoplasm] + 0.459249 prot_A0A0N4SVE1 [cytoplasm] + 0.848156 prot_A0A0N4SW07 [cytoplasm] + 1.30735 prot_A0A0U1RNU9 [cytoplasm] + 0.201403 prot_A0A2I3BQD9 [cytoplasm] + 0.46679 prot_D3YZ23 [cytoplasm] + 1.59643 prot_P57746 [cytoplasm] + 0.773706 prot_Q8BMC1 [cytoplasm] → ADP [cytoplasm] + H+ [lysosome] + Orthophosphate [cytoplasm]. V-Type ATPase, H+ Transporting, Lysosomal, encoded by Atp6v1d and Atp6v1f and Atp6v1b1 and Atp6v1g3 and Atp6v1e1 and Atp6v1c1 and Atp6v1a and Atp6v1h.